Polyketide sugar unit biosynthesis in Escherichia coli P12b
Subsystem of Path2Models BMID000000142468, a genome-scale metabolic model of Escherichia coli P12b. It holds 2 reactions and 5 genes.
The model assigns no subsystems; reactions are grouped by the KEGG pathway of their KEGG reaction, so a group may be only a fragment of its pathway. Arrows are two-way because the pipeline did not curate directions.

1. dTDPglucose 4,6-hydro-lyase, EC 4.2.1.46
   H2O + dTDP-4-dehydro-6-deoxy-alpha-D-glucose ⇌ dTDP-alpha-D-glucose  (intracellular)
   Genes: P12B_c3916 or MetaCyc_GI9X_3991_MONOMER
   KEGG R06513

2. dTTP:alpha-D-glucose-1-phosphate thymidylyltransferase, EC 2.7.7.24, 2.7.7.33
   H(+) + diphosphate(3-) + dTDP-alpha-D-glucose ⇌ H(+) + dTTP(3-) + alpha-D-glucose 1-phosphate(2-)  (intracellular)
   Genes: P12B_c3917 or MetaCyc_GI9X_3992_MONOMER or MetaCyc_GI9X_3993_MONOMER
   KEGG R02328

Genes: P12B_c3916, MetaCyc_GI9X_3991_MONOMER, P12B_c3917, MetaCyc_GI9X_3992_MONOMER, MetaCyc_GI9X_3993_MONOMER